Cysteine Metabolism in an organism or community that the file does not name
Subsystem of E. coli iJR904 (bioasp/meneco-pp), a genome-scale metabolic model of an organism or community that the file does not name. It holds 5 reactions.
The model file names no subsystems; reactions are grouped by the subsystem or pathway that their identifiers have in BiGG, VMH, KEGG or MetaCyc, so a group may be only a fragment of its pathway.

1. Alanyl aminopeptidase (cys-gly), EC 3.4.11.1, 3.4.11.2, 3.4.11.23
   Cys Gly C5H10N2O3S + H2O → cys-L + Glycine  (cytosol)

2. Cysteine Desulfhydrase, EC 4.4.1.1, 4.4.1.28, 4.4.1.8
   cys-L + H2O → Pyruvate + Hydrogen sulfide + Ammonium  (cytosol)

3. Cysteine synthase, EC 2.5.1.47, 2.5.1.65
   O-Acetyl-L-serine + Hydrogen sulfide → Acetate + H+ + cys-L  (cytosol)

4. D-cysteine desulfhydrase, EC 4.4.1.15
   cys-D + H2O → Pyruvate + Hydrogen sulfide + Ammonium  (cytosol)

5. Phosphoadenylyl-sulfate reductase (glutaredoxin), EC 1.8.4.8
   Glutaredoxin (reduced) + 3'-Phosphoadenylyl sulfate → Sulfite + 2 H+ + Adenosine 3',5'-bisphosphate + Glutaredoxin (oxidized)  (cytosol)